Cobalamin transport and metabolism - Acetobacter pasteurianus IFO 3283-12
KEGG pathway apg04980
Organism: Acetobacter pasteurianus IFO 3283-12 (Prokaryotes > Bacteria > Alphaproteobacteria > Acetobacter)
Derived from the reference map by orthology, which does not show that the pathway is active here.
Only part of this genome's gene assignments is listed here.
Class: Organismal Systems > Digestive system

## Interactions and regulation (reference wiring, genes placed by orthology)
* Key: -> activation, -| inhibition, => induced expression, =| repressed expression, --- binding, -+- dissociation, ..> indirect effect, -/- lost interaction, ... state change.
* APA12_07140 [MMAB] -> Cob(II)alamin (binding/association)

## Genes
* APA12_24490: methionine synthase [K00548; EC 2.1.1.13]
* APA12_07140: cobalamin adenosyltransferase family protein [K00798; EC 2.5.1.17]
